iCyj826 (Fxe/biomodels): Tyrosine metabolism
Organism: an organism or community that the file does not name
7 reactions and 6 genes.
The model file names no subsystems; reactions are grouped by the subsystem or pathway that their identifiers have in BiGG, VMH, KEGG or MetaCyc, so a group may be only a fragment of its pathway.

1. 3,4-Dihydroxyphenylethyleneglycol:NAD+ oxidoreductase (rxn03333), EC 1.1.1.1
   NAD + 3,4-Dihydroxyphenylethyleneglycol <=> NADH + H+ + 3,4-Dihydroxymandelaldehyde  (cytosol)
   Genes: (Cyan7822_1604) and (Cyan7822_3475)

2. Homogentisate:oxygen 1,2-oxidoreductase (decyclizing) (rxn01825), EC 1.13.11.5
   O2 + Homogentisate => H+ + 4-Maleylacetoacetate  (cytosol)
   Genes: Cyan7822_0570

3. 4-Maleylacetoacetate cis-trans-isomerase (rxn02276), EC 5.2.1.2
   4-Maleylacetoacetate <=> Fumarylacetoacetate  (cytosol)
   Genes: Cyan7822_3921

4. 4-Fumarylacetoacetate fumarylhydrola (rxn00993), EC 3.7.1.2
   H2O + Fumarylacetoacetate => H+ + Fumarate + Acetoacetate  (cytosol)
   Genes: Cyan7822_0573

5. 3-Maleylpyruvate cis-trans-isomerase (rxn02728), EC 5.2.1.2
   Maleylpyruvate <=> 3-Fumarylpyruvate  (cytosol)
   Genes: Cyan7822_3921

6. 3-Hydroxyphenylacetate,NADH:oxygen oxidoreductase (3-hydroxylating) (rxn02363), EC 1.14.13.3
   O2 + NADH + H+ + 3-Hydroxyphenylacetate => H2O + NAD + Homoprotocatechuate  (cytosol)
   Genes: Cyan7822_6021

7. 4-hydroxyphenylacetate,NADH:oxygen oxidoreductase (3-hydroxylating) (rxn01945), EC 1.14.13.3
   O2 + NADH + H+ + 4-Hydroxyphenylacetate => H2O + NAD + Homoprotocatechuate  (cytosol)
   Genes: Cyan7822_6021

Genes: Cyan7822_1604, Cyan7822_3475, Cyan7822_0570, Cyan7822_0573, Cyan7822_3921, Cyan7822_6021